ecoli (jotech/gapseq): L-threonine degradation IV
Organism: an organism or community that the file does not name
4 reactions and 4 genes.

- L-Threonine → Acetaldehyde + Glycine in the cytosol. L-threonine acetaldehyde-lyase (glycine-forming) (EC 4.1.2.48, 4.1.2.5), encoded by NP_415391.1.
- L-Allothreonine ⇌ Acetaldehyde + Glycine in the cytosol. L-Allothreonine acetaldehyde-lyase (EC 4.1.2.48, 4.1.2.5), encoded by NP_415391.1.
- NAD + CoA + Acetaldehyde ⇌ H+ + NADH + Acetyl-CoA in the cytosol. acetaldehyde:NAD+ oxidoreductase (CoA-acetylating) (EC 1.2.1.10), encoded by NP_414885.1 or NP_415757.1 or NP_416950.1.
- NAD + CoA + Butanal ⇌ H+ + NADH + Butyryl-CoA in the cytosol. butanal:NAD+ oxidoreductase (CoA-acylating) (EC 1.2.1.10), encoded by NP_414885.1 or NP_415757.1 or NP_416950.1.

Genes: NP_414885.1, NP_415757.1, NP_416950.1, NP_415391.1